Lactobacillus hokkaidonensis LOOC260 (Tjmoutinho/Lactobacillus): Pantothenate and CoA biosynthesis
Organism: Paucilactobacillus hokkaidonensis JCM 18461
11 reactions and 8 genes.
The model file names no subsystems; reactions are grouped by the subsystem or pathway that their identifiers have in BiGG, VMH, KEGG or MetaCyc, so a group may be only a fragment of its pathway.

reaction | equation | compartment | EC | gene rule | PMID
rxn12510_c: ATP:pantothenate 4'-phosphotransferase | ATP + PAN <-> ADP + H+ + 4-phosphopantothenate | cytosol | 2.7.1.33 | 1193095_._6_._peg_._1812 or 1193095_._6_._peg_._1812 | -
rxn09177_c: (R)-4'-Phosphopantothenate:L-cysteine ligase | CTP + L-Cysteine + 4-phosphopantothenate -> PPi + CMP + 2 H+ + (R)-4'-Phosphopantothenoyl-L-cysteine | cytosol | 6.3.2.5 | 1193095_._6_._peg_._979 | -
rxn03047_c: ATP:pantothenate 4'-phosphotransferase | ATP + N-Pantothenoylcysteine <-> ADP + H+ + (R)-4'-Phosphopantothenoyl-L-cysteine | cytosol | 2.7.1.33 | 1193095_._6_._peg_._1812 | -
rxn02341_c: N-[(R)-4'-Phosphopantothenoyl]-L-cysteine carboxy-lyase | H+ + (R)-4'-Phosphopantothenoyl-L-cysteine -> CO2 + Phosphopantetheine | cytosol | 4.1.1.36 | 1193095_._6_._peg_._979 and 1193095_._6_._peg_._979 | -
rxn02175_c: ATP:pantetheine-4'-phosphate adenylyltransferase | ATP + Phosphopantetheine <-> PPi + Dephospho-CoA | cytosol | 2.7.7.3 | 1193095_._6_._peg_._1284 | -
rxn00100_c: ATP:dephospho-CoA 3'-phosphotransferase | ATP + Dephospho-CoA -> ADP + CoA + H+ | cytosol | 2.7.1.24 | 1193095_._6_._peg_._850 | -
rxn02128_c: ATP:pantothenate 4'-phosphotransferase | ATP + Pantetheine <-> ADP + H+ + Phosphopantetheine | cytosol | 2.7.1.33, 2.7.1.34 | 1193095_._6_._peg_._1812 | -
rxn06022_c: [Acyl-carrier-protein] 4'-pantetheine-phosphohydrolase | 2 H+ + Phosphopantetheine + apo-ACP -> H2O + ACP | cytosol | 3.1.4.14 | - | -
rxn12512_c: (R)-4'-Phosphopantothenate:L-cysteine ligase | ATP + L-Cysteine + 4-phosphopantothenate -> PPi + AMP + 2 H+ + (R)-4'-Phosphopantothenoyl-L-cysteine | cytosol | 6.3.2.5, 6.3.2.51 | 1193095_._6_._peg_._979 | -
rxn01790_c: (R)-Pantoate:NADP+ 2-oxidoreductase | NADP + Pantoate <-> NADPH + H+ + 2-Dehydropantoate | cytosol | 1.1.1.169 | (1193095_._6_._peg_._1882 or 1193095_._6_._peg_._2145 or 1193095_._6_._peg_._431) or (1193095_._6_._peg_._1882 or 1193095_._6_._peg_._2145 or 1193095_._6_._peg_._431) | -
rxn00912_c: 5,10-Methylenetetrahydrofolate:3-methyl-2-oxobutanoate hydroxymethyltransferase | H2O + 3-Methyl-2-oxobutanoate + 5-10-Methylenetetrahydrofolate <-> Tetrahydrofolate + 2-Dehydropantoate | cytosol | 2.1.2.11 | 1193095_._6_._peg_._1040 | -

Genes: 1193095_._6_._peg_._979, 1193095_._6_._peg_._850, 1193095_._6_._peg_._1284, 1193095_._6_._peg_._1812, 1193095_._6_._peg_._1882, 1193095_._6_._peg_._2145, 1193095_._6_._peg_._431, 1193095_._6_._peg_._1040